KBase model GCF_000026325.1: Pyrimidine metabolism
Organism: Escherichia coli UMN026
61 reactions and 41 genes.
The model file names no subsystems; reactions are grouped by the subsystem or pathway that their identifiers have in BiGG, VMH, KEGG or MetaCyc, so a group may be only a fragment of its pathway.

1. ATP:CMP phosphotransferase (rxn00364_c0), EC 2.7.4.14, 2.7.4.25
   ATP + CMP + H+ <=> ADP + CDP  (cytosol)
   Genes: ECUMN_1103

2. 2'-Deoxycytidine diphosphate:oxidized-thioredoxin 2'-oxidoreductase (rxn06076_c0), EC 1.17.4.1
   CDP + trdrd => H2O + dCDP + trdox  (cytosol)
   Genes: ECUMN_2572 or (ECUMN_3001 and ECUMN_3000 and ECUMN_3002) or ECUMN_2571

3. ATP:dCDP phosphotransferase (rxn01673_c0), EC 2.7.4.6
   ATP + dCDP <=> ADP + dCTP  (cytosol)
   Genes: ECUMN_2838

4. dCTP:cytidine 5'-phosphotransferase (rxn01705_c0), EC 2.7.1.48
   dCTP + Cytidine <=> CMP + H+ + dCDP  (cytosol)
   Genes: ECUMN_2404

5. ATP:dCMP phosphotransferase (rxn01219_c0), EC 2.7.4.14, 2.7.4.25
   ATP + H+ + dCMP <=> ADP + dCDP  (cytosol)
   Genes: ECUMN_1103

6. dCTP:uridine 5'-phosphotransferase (rxn01674_c0), EC 2.7.1.48
   Uridine + dCTP <=> H+ + UMP + dCDP  (cytosol)
   Genes: ECUMN_2404

7. dATP:uridine 5'-phosphotransferase (rxn01129_c0), EC 2.7.1.48
   dATP + Uridine <=> H+ + UMP + dADP  (cytosol)
   Genes: ECUMN_2404

8. UDP-glucose glucophosphohydrolase (rxn00212_c0), EC 3.6.1.45, 3.6.1.8, 3.6.1.9
   H2O + UDP-glucose <=> 2 H+ + Glucose-1-phosphate + UMP  (cytosol)
   Genes: ECUMN_0519

9. dTTP:uridine 5'-phosphotransferase (rxn01516_c0), EC 2.7.1.48
   Uridine + TTP <=> H+ + UMP + dTDP  (cytosol)
   Genes: ECUMN_2404

10. Uridine 5'-monophosphate phosphohydrolase (rxn00708_c0), EC 3.1.3.5
   H2O + UMP => Phosphate + Uridine  (cytosol)
   Genes: ECUMN_0519 and ECUMN_4472

11. UTP:uridine 5'-phosphotransferase (rxn00712_c0), EC 2.7.1.48
   UTP + Uridine <=> UDP + H+ + UMP  (cytosol)
   Genes: ECUMN_2404

12. dGTP:uridine 5'-phosphotransferase (rxn01370_c0), EC 2.7.1.48
   dGTP + Uridine <=> H+ + UMP + dGDP  (cytosol)
   Genes: ECUMN_2404

13. GTP:uridine 5'-phosphotransferase (rxn00713_c0), EC 2.7.1.48
   GTP + Uridine <=> GDP + H+ + UMP  (cytosol)
   Genes: ECUMN_2404

14. ATP:uridine 5'-phosphotransferase (rxn00709_c0), EC 2.7.1.48
   ATP + Uridine <=> ADP + H+ + UMP  (cytosol)
   Genes: ECUMN_2404

15. dUTP:uridine 5'-phosphotransferase (rxn01679_c0), EC 2.7.1.48
   Uridine + dUTP <=> H+ + UMP + dUDP  (cytosol)
   Genes: ECUMN_2404

16. ITP:uridine 5'-phosphotransferase (rxn00715_c0), EC 2.7.1.48
   ITP + Uridine <=> H+ + IDP + UMP  (cytosol)
   Genes: ECUMN_2404

17. ITP:cytidine 5'-phosphotransferase (rxn00707_c0), EC 2.7.1.48
   ITP + Cytidine <=> CMP + H+ + IDP  (cytosol)
   Genes: ECUMN_1103

18. dUTP:cytidine 5'-phosphotransferase (rxn01706_c0), EC 2.7.1.48
   dUTP + Cytidine <=> CMP + H+ + dUDP  (cytosol)
   Genes: ECUMN_2404

19. ATP:dUDP phosphotransferase (rxn01678_c0), EC 2.7.4.6
   ATP + dUDP <=> ADP + dUTP  (cytosol)
   Genes: ECUMN_2838

20. dUTP nucleotidohydrolase (rxn01519_c0), EC 3.6.1.19, 3.6.1.23
   H2O + dUTP => PPi + 2 H+ + dUMP  (cytosol)
   Genes: ECUMN_4155

21. ATP:deoxyuridine 5'-phosphotransferase (rxn01518_c0), EC 2.7.1.21
   ATP + Deoxyuridine <=> ADP + H+ + dUMP  (cytosol)
   Genes: ECUMN_1537

22. 2'-Deoxyuridine 5'-monophosphate phosphohydrolase (rxn01521_c0), EC 3.1.3.5
   H2O + dUMP => Phosphate + Deoxyuridine  (cytosol)
   Genes: (ECUMN_0519 and ECUMN_4472) or ECUMN_3068

23. deoxyuridine:orthophosphate 2-deoxy-D-ribosyltransferase (rxn01799_c0), EC 2.4.2.1, 2.4.2.23, 2.4.2.3
   Phosphate + Deoxyuridine <=> Uracil + deoxyribose-1-phosphate  (cytosol)
   Genes: ECUMN_5008

24. uracil hydro-lyase (adding D-ribose 5-phosphate;pseudouridine-5'-phosphate-forming) (rxn00776_c0), EC 3.2.-.-, 4.2.1.70
   Uracil + ribose-5-phosphate => H2O + Pseudouridine 5'-phosphate  (cytosol)
   Genes: (ECUMN_3648 and ECUMN_2658) or (ECUMN_0059 and ECUMN_1379 and ECUMN_1261 and ECUMN_2520 and ECUMN_1567 and ECUMN_2921)

25. UMP:diphosphate phospho-alpha-D-ribosyltransferase (rxn00711_c0), EC 2.4.2.9
   Uracil + PRPP => PPi + H+ + UMP  (cytosol)
   Genes: ECUMN_2811

26. Uridine:phosphate alpha-D-ribosyltransferase (rxn01366_c0), EC 2.4.2.2, 2.4.2.3
   Phosphate + Uridine <=> Uracil + Ribose 1-phosphate  (cytosol)
   Genes: ECUMN_4357

27. thymidine:phosphate deoxy-alpha-D-ribosyltransferase (rxn01146_c0), EC 2.4.2.2, 2.4.2.4
   Phosphate + Thymidine <=> Thymine + deoxyribose-1-phosphate  (cytosol)
   Genes: ECUMN_5006

28. 5,10-Methylenetetrahydrofolate:dUMP C-methyltransferase (rxn01520_c0), EC 2.1.1.45
   5-10-Methylenetetrahydrofolate + dUMP => dTMP + Dihydrofolate  (cytosol)
   Genes: ECUMN_3154

29. Thymidylate 5'-phosphohydrolase (rxn01145_c0), EC 3.1.3.35, 3.1.3.5
   H2O + dTMP => Phosphate + Thymidine  (cytosol)
   Genes: ECUMN_0519 and ECUMN_4472

30. ATP:thymidine 5'-phosphotransferase (rxn01143_c0), EC 2.7.1.21
   ATP + Thymidine <=> ADP + H+ + dTMP  (cytosol)
   Genes: ECUMN_1537

31. ATP:dTMP phosphotransferase (rxn01513_c0), EC 2.7.4.12, 2.7.4.13, 2.7.4.9
   ATP + H+ + dTMP <=> ADP + dTDP  (cytosol)
   Genes: ECUMN_1275

32. dTTP:cytidine 5'-phosphotransferase (rxn01515_c0), EC 2.7.1.48
   TTP + Cytidine <=> CMP + H+ + dTDP  (cytosol)
   Genes: ECUMN_2404

33. ATP:dTDP phosphotransferase (rxn01512_c0), EC 2.7.4.6
   ATP + dTDP <=> ADP + TTP  (cytosol)
   Genes: ECUMN_2838

34. dGTP:cytidine 5'-phosphotransferase (rxn01510_c0), EC 2.7.1.48
   dGTP + Cytidine <=> CMP + H+ + dGDP  (cytosol)
   Genes: ECUMN_2404

35. dATP:cytidine 5'-phosphotransferase (rxn01128_c0), EC 2.7.1.48
   dATP + Cytidine <=> CMP + H+ + dADP  (cytosol)
   Genes: ECUMN_2404

36. dCTP aminohydrolase (rxn01672_c0), EC 3.5.4.13
   H2O + H+ + dCTP => NH3 + dUTP  (cytosol)
   Genes: ECUMN_2403

37. NADPH:oxidized-thioredoxin oxidoreductase (rxn05289_c0), EC 1.6.4.5, 1.8.1.9
   NADPH + H+ + trdox <=> NADP + trdrd  (cytosol)
   Genes: ECUMN_1083

38. 2'-Deoxyuridine 5'-triphosphate:oxydized-thioredoxin 2'-oxidoreductase (rxn05235_c0), EC 1.17.4.2
   CTP + trdrd => H2O + dCTP + trdox  (cytosol)
   Genes: ECUMN_4771

39. 2'-Deoxyuridine 5'-triphosphate:oxydized-thioredoxin 2'-oxidoreductase (rxn05236_c0), EC 1.17.4.2
   UTP + trdrd => H2O + dUTP + trdox  (cytosol)
   Genes: ECUMN_4771

40. 2'-Deoxyuridine 5'-diphosphate:oxidized-thioredoxin 2'-oxidoreductase (rxn06075_c0), EC 1.17.4.1
   UDP + trdrd => H2O + dUDP + trdox  (cytosol)
   Genes: ECUMN_2572 or (ECUMN_3001 and ECUMN_3000 and ECUMN_3002) or ECUMN_2571

41. ATP:CDP phosphotransferase (rxn00409_c0), EC 2.7.4.6
   ATP + CDP <=> ADP + CTP  (cytosol)
   Genes: ECUMN_2838

42. UTP:ammonia ligase(ADP-forming) (rxn00410_c0), EC 6.3.4.2
   ATP + NH3 + UTP <=> ADP + Phosphate + CTP + 2 H+  (cytosol)
   Genes: ECUMN_3111

43. CTP aminohydrolase (rxn00407_c0), EC 3.5.4.13
   H2O + CTP + H+ => NH3 + UTP  (cytosol)
   Genes: ECUMN_2403

44. UTP:L-glutamine amido-ligase (ADP-forming) (rxn00412_c0), EC 6.3.4.2
   H2O + ATP + L-Glutamine + UTP => ADP + Phosphate + L-Glutamate + CTP + 2 H+  (cytosol)
   Genes: ECUMN_3111

45. UTP:cytidine 5'-phosphotransferase (rxn00368_c0), EC 2.7.1.48
   UTP + Cytidine <=> UDP + CMP + H+  (cytosol)
   Genes: ECUMN_2404

46. ATP:UDP phosphotransferase (rxn00117_c0), EC 2.7.4.6
   ATP + UDP <=> ADP + UTP  (cytosol)
   Genes: ECUMN_2838

47. 2'-Deoxycytidine 5'-monophosphate phosphohydrolase (rxn01218_c0), EC 3.1.3.-, 3.1.3.5
   H2O + dCMP => Phosphate + Deoxycytidine  (cytosol)
   Genes: ECUMN_0519 and ECUMN_4472

48. Deoxycytidine aminohydrolase (rxn01800_c0), EC 3.5.4.14, 3.5.4.5
   H2O + H+ + Deoxycytidine => NH3 + Deoxyuridine  (cytosol)
   Genes: ECUMN_2476

49. Cytosine aminohydrolase (rxn00717_c0), EC 3.5.4.1
   H2O + H+ + Cytosine => NH3 + Uracil  (cytosol)
   Genes: ECUMN_0380

50. Orotidine-5'-phosphate:diphosphate phospho-alpha-D-ribosyl-transferase (rxn01362_c0), EC 2.4.2.10
   PRPP + Orotate => PPi + H+ + Orotidylic acid  (cytosol)
   Genes: ECUMN_4157

51. orotidine-5'-phosphate carboxy-lyase (UMP-forming) (rxn00710_c0), EC 4.1.1.23
   H+ + Orotidylic acid => CO2 + UMP  (cytosol)
   Genes: ECUMN_1584

52. (S)-Dihydroorotate amidohydrolase (rxn01465_c0), EC 3.5.2.3
   H2O + S-Dihydroorotate <=> H+ + N-Carbamoyl-L-aspartate  (cytosol)
   Genes: ECUMN_1236

53. 2',3'-Cyclic CMP 3'-nucleotidohydrolase (rxn02762_c0), EC 3.1.4.16
   H2O + 2',3'-Cyclic CMP => H+ + 3'-CMP  (cytosol)
   Genes: ECUMN_4750

54. Cytidine-5'-monophosphate phosphohydrolase (rxn00363_c0), EC 3.1.3.5, 3.1.3.91
   H2O + CMP => Phosphate + Cytidine  (cytosol)
   Genes: ECUMN_0519 and ECUMN_4472

55. GTP:cytidine 5'-phosphotransferase (rxn00369_c0), EC 2.7.1.-, 2.7.1.48
   GTP + Cytidine <=> GDP + CMP + H+  (cytosol)
   Genes: ECUMN_2404

56. ATP:cytidine 5'-phosphotransferase (rxn00365_c0), EC 2.7.1.-, 2.7.1.213, 2.7.1.48
   ATP + Cytidine <=> ADP + CMP + H+  (cytosol)
   Genes: ECUMN_2404

57. Cytidine aminohydrolase (rxn01368_c0), EC 3.5.4.5
   H2O + H+ + Cytidine => NH3 + Uridine  (cytosol)
   Genes: ECUMN_2476

58. 2',3'-Cyclic UMP 3'-nucleotidohydrolase (rxn02522_c0), EC 3.1.4.16
   H2O + 2',3'-Cyclic UMP => H+ + 3'-UMP  (cytosol)
   Genes: ECUMN_4750

59. 5-Methylcytosine aminohydrolase (rxn01025_c0), EC 3.5.4.1
   H2O + H+ + 5-Methylcytosine => NH3 + Thymine  (cytosol)
   Genes: ECUMN_0380

60. hydrogen-carbonate:L-glutamine amido-ligase (ADP-forming, carbamate-phosphorylating) (rxn00414_c0), EC 6.3.5.5
   H2O + 2 ATP + L-Glutamine + H2CO3 => 2 ADP + Phosphate + L-Glutamate + 2 H+ + Carbamoylphosphate  (cytosol)
   Genes: ECUMN_0033 and ECUMN_0034

61. Carbamoyl-phosphate:L-aspartate carbamoyltransferase (rxn01018_c0), EC 2.1.3.2
   L-Aspartate + Carbamoylphosphate => Phosphate + H+ + N-Carbamoyl-L-aspartate  (cytosol)
   Genes: ECUMN_4778 or ECUMN_4777